spermidine biosynthesis I in an organism or community that the file does not name
Subsystem of Oscillatoria-nigro-viridis (paromita98/RECONSTRUCTION-OF-GENOME-SCALE-METABOLIC-MODEL), a genome-scale metabolic model of an organism or community that the file does not name. It holds 4 reactions and 1 gene.

- H+ + S-Adenosyl-L-methionine => CO2 + S-Adenosylmethioninamine in the cytosol. S-adenosyl-L-methionine carboxy-lyase [(5-deoxy-5-adenosyl)(3-aminopropyl)methylsulfonium-forming] (EC 4.1.1.50), no gene assigned. KEGG R00178; MetaNetX MNXR95455.
- S-Adenosylmethioninamine + Putrescine <=> H+ + 5-Methylthioadenosine + Spermidine in the cytosol. S-Adenosylmethioninamine:putrescine 3-aminopropyltransferase (EC 2.5.1.16), no gene assigned. KEGG R01920; MetaNetX MNXR95860.
- S-Adenosylmethioninamine + Spermidine <=> H+ + 5-Methylthioadenosine + Spermine in the cytosol. S-adenosylmethioninamine:spermidine 3-aminopropyltransferase (EC 2.5.1.22), encoded by NC_019729_1_5601126_5602037. KEGG R02869; MetaNetX MNXR96042.
- S-Adenosylmethioninamine + Cadaverine <=> H+ + 5-Methylthioadenosine + Aminopropylcadaverine in the cytosol. S-adenosylmethioninamine:cadaverine 3-aminopropyltransferase (EC 2.5.1.16), no gene assigned. KEGG R08359; MetaNetX MNXR95867.